ubiquinol-8 biosynthesis (eukaryotic) in Olsenella massiliensis
Subsystem of 1622075.0 (lanl/friendlyNets), a genome-scale metabolic model of Olsenella massiliensis. It holds 3 reactions.
The model file names no subsystems; reactions are grouped by the subsystem or pathway that their identifiers have in BiGG, VMH, KEGG or MetaCyc, so a group may be only a fragment of its pathway.

1. RXN-9277 (rxn25474_c0), EC 1.14.13.-
   NADPH + O2 + H+ + 3-Octaprenyl-4-hydroxybenzoate → 3,4-dihydroxy-5-all-trans-octaprenylbenzoate + H2O + NADP  (cytosol)

2. 3-octaprenyl-4,5-dihydroxybenzoate methyltransferase (rxn22114_c0), EC 2.1.1.114
   S-Adenosyl-L-methionine + 3,4-dihydroxy-5-all-trans-octaprenylbenzoate → S-Adenosyl-homocysteine + H+ + 3-(3,7,11,15,19,23-octamethyltetracosa-2,6,10,14,18,22-hexaenyl) -4-hydroxy-5-methoxy-benzoic acid  (cytosol)

3. RXN-9283 (rxn25479_c0), EC 4.1.1.-
   3-(3,7,11,15,19,23-octamethyltetracosa-2,6,10,14,18,22-hexaenyl) -4-hydroxy-5-methoxy-benzoic acid + H+ → CO2 + 2-Octaprenyl-6-methoxyphenol  (cytosol)